One subsystem of Gut microbiome atlas model msp_0091, a genome-scale metabolic model of Prevotella sp. CAG:604 (metagenomic species pangenome msp_0091): 9 reactions.
The model file names no subsystems; reactions are grouped by the subsystem or pathway that their identifiers have in BiGG, VMH, KEGG or MetaCyc, so a group may be only a fragment of its pathway.

reaction | equation | compartment | EC | gene rule | PMID
UDP-N-acetylmuramoyl-L-alanyl-D-glutamyl-L-lysine:alanyl-D-alanine | ATP + Ala-Ala + UDP-N-acetylmuramoyl-L-alanyl-D-glutamyl-L-lysine -> ADP + Phosphate + H+ + UDP-N-acetylmuramoyl-L-alanyl-D-glutamyl-L-lysyl-D-alanyl-D-alanine | cytosol | 6.3.2.10 | - | -
UDP-N-acetylmuramoyl-L-alanyl-D-glutamyl-L-lysine:alanyl-D-alanine | ATP + Ala-Ala + UDP-N-acetylmuramoyl-L-alanyl-gamma-D-glutamyl-L-lysine -> ADP + Phosphate + H+ + UDPMurAc(oyl-L-Ala-D-gamma-Glu-L-Lys-D-Ala-D-Ala) | cytosol | 6.3.2.10 | - | -
UDPMurAc(oyl-L-Ala-D-gamma-Glu-L-Lys-D-Ala-D-Ala):undecaprenyl- | Undecaprenylphosphate + UDPMurAc(oyl-L-Ala-D-gamma-Glu-L-Lys-D-Ala-D-Ala) <-> UMP + MurAc(oyl-L-Ala-D-gamma-Glu-L-Lys-D-Ala-D-Ala)-diphospho- undecaprenol | cytosol | 2.7.8.13 | - | -
UDPMurAc(oyl-L-Ala-D-gamma-Glu-L-Lys-D-Ala-D-Ala):undecaprenyl- | Undecaprenylphosphate + UDP-N-acetylmuramoyl-L-alanyl-D-glutamyl-6-carboxy-L-lysyl-D-alanyl- D-alanine <-> UMP + Undecaprenyl-diphospho-N-acetylmuramoyl-L-alanyl-D-glutamyl-meso-2-6-diaminopimeloyl-D-alanyl-D-alanine | cytosol | 2.7.8.13 | - | -
UDP-N-acetylglucosamine-N-acetylmuramyl-(pentapeptide)pyrophosphoryl-undecaprenol N-acetylglucosamine transferase | UDP-N-acetylglucosamine + Undecaprenyl-diphospho-N-acetylmuramoyl-L-alanyl-D-glutamyl-meso-2-6-diaminopimeloyl-D-alanyl-D-alanine <-> UDP + Undecaprenyl-diphospho-N-acetylmuramoyl--N-acetylglucosamine-L-ala-D-glu-meso-2-6-diaminopimeloyl-D-ala-D-ala | cytosol | 2.4.1.227 | - | -
UDP-N-acetylglucosamine-N-acetylmuramyl-(pentapeptide)pyrophosphoryl-undecaprenol N-acetylglucosamine transferase | UDP-N-acetylglucosamine + MurAc(oyl-L-Ala-D-gamma-Glu-L-Lys-D-Ala-D-Ala)-diphospho- undecaprenol <-> UDP + Undecaprenyl-diphospho-N-acetylmuramoyl-(N-acetylglucosamine)-L-alanyl-gamma-D-glutamyl-L-lysyl-D-alanyl-D-alanine | cytosol | 2.4.1.227 | - | -
Undecaprenyl-diphospho-N-acetylmuramoyl-(N-acetylglucosamine)- | ATP + NH3 + Undecaprenyl-diphospho-N-acetylmuramoyl-(N-acetylglucosamine)-L-alanyl-gamma-D-glutamyl-L-lysyl-D-alanyl-D-alanine -> ADP + Phosphate + H+ + Undecaprenyl-diphospho-N-acetylmuramoyl-(N-acetylglucosamine)-L-alanyl-D-isoglutaminyl-L-lysyl-D-alanyl-D-alanine | cytosol | 6.3.1.2 | - | -
ATP:undecaprenol phosphotransferase | ATP + Undecaprenol -> ADP + Undecaprenylphosphate | cytosol | 2.7.1.66 | - | -
Undecaprenyl-diphosphate phosphohydrolase | H2O + Bactoprenyl diphosphate -> Phosphate + H+ + Undecaprenylphosphate | cytosol | 3.6.1.27 | - | -

Subsystem: Peptidoglycan biosynthesis